Tyrosine metabolism in Rhodococcus erythropolis CCM2595
Subsystem of KBase model GCF_000454045.1, a genome-scale metabolic model of Rhodococcus erythropolis CCM2595. It holds 4 reactions and 2 genes.
The model file names no subsystems; reactions are grouped by the subsystem or pathway that their identifiers have in BiGG, VMH, KEGG or MetaCyc, so a group may be only a fragment of its pathway.

reaction | equation | compartment | EC | gene rule | PMID
rxn02363_c0: 3-Hydroxyphenylacetate,NADH:oxygen oxidoreductase (3-hydroxylating) | NADH + O2 + H+ + 3-Hydroxyphenylacetate → H2O + NAD + Homoprotocatechuate | cytosol | 1.14.13.3, 1.14.14.9 | O5Y_RS25615 | -
rxn01945_c0: 4-hydroxyphenylacetate,NADH:oxygen oxidoreductase (3-hydroxylating) | NADH + O2 + H+ + 4-Hydroxyphenylacetate → H2O + NAD + Homoprotocatechuate | cytosol | 1.14.13.3, 1.14.14.9 | O5Y_RS25615 | -
rxn03041_c0: 5-Oxopent-3-ene-1,2,5-tricarboxylate carboxy-lyase | H+ + 5-Carboxy-2-oxohept-3-enedioate → CO2 + 2-Hydroxyhepta-2,4-dienedioate | cytosol | 4.1.1.68 | O5Y_RS11175 | -
rxn02885_c0: rxn02885 | 2-Hydroxyhepta-2,4-dienedioate → 2-Oxohept-3-enedioate | cytosol | 5.3.2.M1, 5.3.3.- | O5Y_RS11175 | -